Organism: Bos taurus

## Reactions catalysed
PG(16:0/16:0) + CDP-DG2(00:0/00:0) => CL(16:0/16:0/16:0/16:0) + Cytidine monophosphate
a CDP-diacylglycerol  + an L-1-phosphatidyl-glycerol  => a Cardiolipin + Cytidine monophosphate
PG(16:0/16:0) + CDP-DG(16:0/16:0) => CL(16:0/16:0/16:0/16:0) + Cytidine monophosphate
PG(16:0/16:0) + CDP-DG(16:0/16:1(9Z)) => CL(16:0/16:0/16:0/16:1(9Z)) + Cytidine monophosphate
PG(16:0/16:0) + CDP-DG(16:0/18:0) => CL(16:0/16:0/16:0/18:0) + Cytidine monophosphate
PG(16:0/16:0) + CDP-DG(16:0/18:1(11Z)) => CL(16:0/16:0/16:0/18:1(11Z)) + Cytidine monophosphate
PG(16:0/16:0) + CDP-DG(16:0/18:1(9Z)) => CL(16:0/16:0/16:0/18:1(9Z)) + Cytidine monophosphate
PG(16:0/16:0) + CDP-DG(16:0/18:2(9Z,12Z)) => CL(16:0/16:0/16:0/18:2(9Z,12Z)) + Cytidine monophosphate
PG(16:0/16:0) + CDP-DG(16:0/20:4(5Z,8Z,11Z,14Z)) => CL(16:0/16:0/16:0/20:4(5Z,8Z,11Z,14Z)) + Cytidine monophosphate
PG(16:0/16:0) + CDP-DG(16:0/22:5(4Z,7Z,10Z,13Z,16Z)) => CL(16:0/16:0/16:0/22:5(4Z,7Z,10Z,13Z,16Z)) + Cytidine monophosphate
PG(16:0/16:0) + CDP-DG(16:0/22:5(7Z,10Z,13Z,16Z,19Z)) => CL(16:0/16:0/16:0/22:5(7Z,10Z,13Z,16Z,19Z)) + Cytidine monophosphate
PG(16:0/16:0) + CDP-DG(16:0/22:6(4Z,7Z,10Z,13Z,16Z,19Z)) => CL(16:0/16:0/16:0/22:6(4Z,7Z,10Z,13Z,16Z,19Z)) + Cytidine monophosphate
PG(16:0/16:0) + CDP-DG(16:1(9Z)/16:0) => CL(16:0/16:0/16:1(9Z)/16:0) + Cytidine monophosphate
PG(16:0/16:0) + CDP-DG(16:1(9Z)/16:1(9Z)) => CL(16:0/16:0/16:1(9Z)/16:1(9Z)) + Cytidine monophosphate
PG(16:0/16:0) + CDP-DG(16:1(9Z)/18:0) => CL(16:0/16:0/16:1(9Z)/18:0) + Cytidine monophosphate
PG(16:0/16:0) + CDP-DG(16:1(9Z)/18:1(11Z)) => CL(16:0/16:0/16:1(9Z)/18:1(11Z)) + Cytidine monophosphate
PG(16:0/16:0) + CDP-DG(16:1(9Z)/18:1(9Z)) => CL(16:0/16:0/16:1(9Z)/18:1(9Z)) + Cytidine monophosphate
PG(16:0/16:0) + CDP-DG(16:1(9Z)/18:2(9Z,12Z)) => CL(16:0/16:0/16:1(9Z)/18:2(9Z,12Z)) + Cytidine monophosphate
PG(16:0/16:0) + CDP-DG(16:1(9Z)/20:4(5Z,8Z,11Z,14Z)) => CL(16:0/16:0/16:1(9Z)/20:4(5Z,8Z,11Z,14Z)) + Cytidine monophosphate
PG(16:0/16:0) + CDP-DG(16:1(9Z)/22:5(4Z,7Z,10Z,13Z,16Z)) => CL(16:0/16:0/16:1(9Z)/22:5(4Z,7Z,10Z,13Z,16Z)) + Cytidine monophosphate
PG(16:0/16:0) + CDP-DG(16:1(9Z)/22:5(7Z,10Z,13Z,16Z,19Z)) => CL(16:0/16:0/16:1(9Z)/22:5(7Z,10Z,13Z,16Z,19Z)) + Cytidine monophosphate
PG(16:0/16:0) + CDP-DG(16:1(9Z)/22:6(4Z,7Z,10Z,13Z,16Z,19Z)) => CL(16:0/16:0/16:1(9Z)/22:6(4Z,7Z,10Z,13Z,16Z,19Z)) + Cytidine monophosphate
PG(16:0/16:0) + CDP-DG(18:0/16:0) => CL(16:0/16:0/18:0/16:0) + Cytidine monophosphate
PG(16:0/16:0) + CDP-DG(18:0/16:1(9Z)) => CL(16:0/16:0/18:0/16:1(9Z)) + Cytidine monophosphate
PG(16:0/16:0) + CDP-DG(18:0/18:0) => CL(16:0/16:0/18:0/18:0) + Cytidine monophosphate
PG(16:0/16:0) + CDP-DG(18:0/18:1(11Z)) => CL(16:0/16:0/18:0/18:1(11Z)) + Cytidine monophosphate
PG(16:0/16:0) + CDP-DG(18:0/18:1(9Z)) => CL(16:0/16:0/18:0/18:1(9Z)) + Cytidine monophosphate
PG(16:0/16:0) + CDP-DG(18:0/18:2(9Z,12Z)) => CL(16:0/16:0/18:0/18:2(9Z,12Z)) + Cytidine monophosphate
PG(16:0/16:0) + CDP-DG(18:0/20:4(5Z,8Z,11Z,14Z)) => CL(16:0/16:0/18:0/20:4(5Z,8Z,11Z,14Z)) + Cytidine monophosphate
PG(16:0/16:0) + CDP-DG(18:0/22:5(4Z,7Z,10Z,13Z,16Z)) => CL(16:0/16:0/18:0/22:5(4Z,7Z,10Z,13Z,16Z)) + Cytidine monophosphate
PG(16:0/16:0) + CDP-DG(18:0/22:5(7Z,10Z,13Z,16Z,19Z)) => CL(16:0/16:0/18:0/22:5(7Z,10Z,13Z,16Z,19Z)) + Cytidine monophosphate
PG(16:0/16:0) + CDP-DG(18:0/22:6(4Z,7Z,10Z,13Z,16Z,19Z)) => CL(16:0/16:0/18:0/22:6(4Z,7Z,10Z,13Z,16Z,19Z)) + Cytidine monophosphate
PG(16:0/16:0) + CDP-DG(18:1(11Z)/16:0) => CL(16:0/16:0/18:1(11Z)/16:0) + Cytidine monophosphate
PG(16:0/16:0) + CDP-DG(18:1(11Z)/16:1(9Z)) => CL(16:0/16:0/18:1(11Z)/16:1(9Z)) + Cytidine monophosphate
PG(16:0/16:0) + CDP-DG(18:1(11Z)/18:0) => CL(16:0/16:0/18:1(11Z)/18:0) + Cytidine monophosphate
PG(16:0/16:0) + CDP-DG(18:1(11Z)/18:1(11Z)) => CL(16:0/16:0/18:1(11Z)/18:1(11Z)) + Cytidine monophosphate
PG(16:0/16:0) + CDP-DG(18:1(11Z)/18:1(9Z)) => CL(16:0/16:0/18:1(11Z)/18:1(9Z)) + Cytidine monophosphate
PG(16:0/16:0) + CDP-DG(18:1(11Z)/18:2(9Z,12Z)) => CL(16:0/16:0/18:1(11Z)/18:2(9Z,12Z)) + Cytidine monophosphate
PG(16:0/16:0) + CDP-DG(18:1(11Z)/20:4(5Z,8Z,11Z,14Z)) => CL(16:0/16:0/18:1(11Z)/20:4(5Z,8Z,11Z,14Z)) + Cytidine monophosphate
PG(16:0/16:0) + CDP-DG(18:1(11Z)/22:5(4Z,7Z,10Z,13Z,16Z)) => CL(16:0/16:0/18:1(11Z)/22:5(4Z,7Z,10Z,13Z,16Z)) + Cytidine monophosphate
PG(16:0/16:0) + CDP-DG(18:1(11Z)/22:5(7Z,10Z,13Z,16Z,19Z)) => CL(16:0/16:0/18:1(11Z)/22:5(7Z,10Z,13Z,16Z,19Z)) + Cytidine monophosphate
PG(16:0/16:0) + CDP-DG(18:1(11Z)/22:6(4Z,7Z,10Z,13Z,16Z,19Z)) => CL(16:0/16:0/18:1(11Z)/22:6(4Z,7Z,10Z,13Z,16Z,19Z)) + Cytidine monophosphate
PG(16:0/16:0) + CDP-DG(18:1(9Z)/16:0) => CL(16:0/16:0/18:1(9Z)/16:0) + Cytidine monophosphate
PG(16:0/16:0) + CDP-DG(18:1(9Z)/16:1(9Z)) => CL(16:0/16:0/18:1(9Z)/16:1(9Z)) + Cytidine monophosphate
PG(16:0/16:0) + CDP-DG(18:1(9Z)/18:0) => CL(16:0/16:0/18:1(9Z)/18:0) + Cytidine monophosphate
PG(16:0/16:0) + CDP-DG(18:1(9Z)/18:1(11Z)) => CL(16:0/16:0/18:1(9Z)/18:1(11Z)) + Cytidine monophosphate
PG(16:0/16:0) + CDP-DG(18:1(9Z)/18:1(9Z)) => CL(16:0/16:0/18:1(9Z)/18:1(9Z)) + Cytidine monophosphate
PG(16:0/16:0) + CDP-DG(18:1(9Z)/18:2(9Z,12Z)) => CL(16:0/16:0/18:1(9Z)/18:2(9Z,12Z)) + Cytidine monophosphate
PG(16:0/16:0) + CDP-DG(18:1(9Z)/20:4(5Z,8Z,11Z,14Z)) => CL(16:0/16:0/18:1(9Z)/20:4(5Z,8Z,11Z,14Z)) + Cytidine monophosphate
PG(16:0/16:0) + CDP-DG(18:1(9Z)/22:5(4Z,7Z,10Z,13Z,16Z)) => CL(16:0/16:0/18:1(9Z)/22:5(4Z,7Z,10Z,13Z,16Z)) + Cytidine monophosphate
PG(16:0/16:0) + CDP-DG(18:1(9Z)/22:5(7Z,10Z,13Z,16Z,19Z)) => CL(16:0/16:0/18:1(9Z)/22:5(7Z,10Z,13Z,16Z,19Z)) + Cytidine monophosphate
PG(16:0/16:0) + CDP-DG(18:1(9Z)/22:6(4Z,7Z,10Z,13Z,16Z,19Z)) => CL(16:0/16:0/18:1(9Z)/22:6(4Z,7Z,10Z,13Z,16Z,19Z)) + Cytidine monophosphate
PG(16:0/16:0) + CDP-DG(18:2(9Z,12Z)/16:0) => CL(16:0/16:0/18:2(9Z,12Z)/16:0) + Cytidine monophosphate
PG(16:0/16:0) + CDP-DG(18:2(9Z,12Z)/16:1(9Z)) => CL(16:0/16:0/18:2(9Z,12Z)/16:1(9Z)) + Cytidine monophosphate
PG(16:0/16:0) + CDP-DG(18:2(9Z,12Z)/18:0) => CL(16:0/16:0/18:2(9Z,12Z)/18:0) + Cytidine monophosphate
PG(16:0/16:0) + CDP-DG(18:2(9Z,12Z)/18:1(11Z)) => CL(16:0/16:0/18:2(9Z,12Z)/18:1(11Z)) + Cytidine monophosphate
PG(16:0/16:0) + CDP-DG(18:2(9Z,12Z)/18:1(9Z)) => CL(16:0/16:0/18:2(9Z,12Z)/18:1(9Z)) + Cytidine monophosphate
PG(16:0/16:0) + CDP-DG(18:2(9Z,12Z)/18:2(9Z,12Z)) => CL(16:0/16:0/18:2(9Z,12Z)/18:2(9Z,12Z)) + Cytidine monophosphate
PG(16:0/16:0) + CDP-DG(18:2(9Z,12Z)/20:4(5Z,8Z,11Z,14Z)) => CL(16:0/16:0/18:2(9Z,12Z)/20:4(5Z,8Z,11Z,14Z)) + Cytidine monophosphate
PG(16:0/16:0) + CDP-DG(18:2(9Z,12Z)/22:5(4Z,7Z,10Z,13Z,16Z)) => CL(16:0/16:0/18:2(9Z,12Z)/22:5(4Z,7Z,10Z,13Z,16Z)) + Cytidine monophosphate
PG(16:0/16:0) + CDP-DG(18:2(9Z,12Z)/22:5(7Z,10Z,13Z,16Z,19Z)) => CL(16:0/16:0/18:2(9Z,12Z)/22:5(7Z,10Z,13Z,16Z,19Z)) + Cytidine monophosphate
PG(16:0/16:0) + CDP-DG(18:2(9Z,12Z)/22:6(4Z,7Z,10Z,13Z,16Z,19Z)) => CL(16:0/16:0/18:2(9Z,12Z)/22:6(4Z,7Z,10Z,13Z,16Z,19Z)) + Cytidine monophosphate
PG(16:0/16:0) + CDP-DG(20:4(5Z,8Z,11Z,14Z)/16:0) => CL(16:0/16:0/20:4(5Z,8Z,11Z,14Z)/16:0) + Cytidine monophosphate
PG(16:0/16:0) + CDP-DG(20:4(5Z,8Z,11Z,14Z)/16:1(9Z)) => CL(16:0/16:0/20:4(5Z,8Z,11Z,14Z)/16:1(9Z)) + Cytidine monophosphate
PG(16:0/16:0) + CDP-DG(20:4(5Z,8Z,11Z,14Z)/18:0) => CL(16:0/16:0/20:4(5Z,8Z,11Z,14Z)/18:0) + Cytidine monophosphate
PG(16:0/16:0) + CDP-DG(20:4(5Z,8Z,11Z,14Z)/18:1(11Z)) => CL(16:0/16:0/20:4(5Z,8Z,11Z,14Z)/18:1(11Z)) + Cytidine monophosphate
PG(16:0/16:0) + CDP-DG(20:4(5Z,8Z,11Z,14Z)/18:1(9Z)) => CL(16:0/16:0/20:4(5Z,8Z,11Z,14Z)/18:1(9Z)) + Cytidine monophosphate
PG(16:0/16:0) + CDP-DG(20:4(5Z,8Z,11Z,14Z)/18:2(9Z,12Z)) => CL(16:0/16:0/20:4(5Z,8Z,11Z,14Z)/18:2(9Z,12Z)) + Cytidine monophosphate
PG(16:0/16:0) + CDP-DG(20:4(5Z,8Z,11Z,14Z)/20:4(5Z,8Z,11Z,14Z)) => CL(16:0/16:0/20:4(5Z,8Z,11Z,14Z)/20:4(5Z,8Z,11Z,14Z)) + Cytidine monophosphate
PG(16:0/16:0) + CDP-DG(20:4(5Z,8Z,11Z,14Z)/22:5(4Z,7Z,10Z,13Z,16Z)) => CL(16:0/16:0/20:4(5Z,8Z,11Z,14Z)/22:5(4Z,7Z,10Z,13Z,16Z)) + Cytidine monophosphate
PG(16:0/16:0) + CDP-DG(20:4(5Z,8Z,11Z,14Z)/22:5(7Z,10Z,13Z,16Z,19Z)) => CL(16:0/16:0/20:4(5Z,8Z,11Z,14Z)/22:5(7Z,10Z,13Z,16Z,19Z)) + Cytidine monophosphate
PG(16:0/16:0) + CDP-DG(20:4(5Z,8Z,11Z,14Z)/22:6(4Z,7Z,10Z,13Z,16Z,19Z)) => CL(16:0/16:0/20:4(5Z,8Z,11Z,14Z)/22:6(4Z,7Z,10Z,13Z,16Z,19Z)) + Cytidine monophosphate
PG(16:0/16:0) + CDP-DG(22:5(4Z,7Z,10Z,13Z,16Z)/16:0) => CL(16:0/16:0/22:5(4Z,7Z,10Z,13Z,16Z)/16:0) + Cytidine monophosphate
PG(16:0/16:0) + CDP-DG(22:5(4Z,7Z,10Z,13Z,16Z)/16:1(9Z)) => CL(16:0/16:0/22:5(4Z,7Z,10Z,13Z,16Z)/16:1(9Z)) + Cytidine monophosphate
PG(16:0/16:0) + CDP-DG(22:5(4Z,7Z,10Z,13Z,16Z)/18:0) => CL(16:0/16:0/22:5(4Z,7Z,10Z,13Z,16Z)/18:0) + Cytidine monophosphate
PG(16:0/16:0) + CDP-DG(22:5(4Z,7Z,10Z,13Z,16Z)/18:1(11Z)) => CL(16:0/16:0/22:5(4Z,7Z,10Z,13Z,16Z)/18:1(11Z)) + Cytidine monophosphate
PG(16:0/16:0) + CDP-DG(22:5(4Z,7Z,10Z,13Z,16Z)/18:1(9Z)) => CL(16:0/16:0/22:5(4Z,7Z,10Z,13Z,16Z)/18:1(9Z)) + Cytidine monophosphate
PG(16:0/16:0) + CDP-DG(22:5(4Z,7Z,10Z,13Z,16Z)/18:2(9Z,12Z)) => CL(16:0/16:0/22:5(4Z,7Z,10Z,13Z,16Z)/18:2(9Z,12Z)) + Cytidine monophosphate
PG(16:0/16:0) + CDP-DG(22:5(4Z,7Z,10Z,13Z,16Z)/20:4(5Z,8Z,11Z,14Z)) => CL(16:0/16:0/22:5(4Z,7Z,10Z,13Z,16Z)/20:4(5Z,8Z,11Z,14Z)) + Cytidine monophosphate
PG(16:0/16:0) + CDP-DG(22:5(4Z,7Z,10Z,13Z,16Z)/22:5(4Z,7Z,10Z,13Z,16Z)) => CL(16:0/16:0/22:5(4Z,7Z,10Z,13Z,16Z)/22:5(4Z,7Z,10Z,13Z,16Z)) + Cytidine monophosphate
PG(16:0/16:0) + CDP-DG(22:5(4Z,7Z,10Z,13Z,16Z)/22:5(7Z,10Z,13Z,16Z,19Z)) => CL(16:0/16:0/22:5(4Z,7Z,10Z,13Z,16Z)/22:5(7Z,10Z,13Z,16Z,19Z)) + Cytidine monophosphate
PG(16:0/16:0) + CDP-DG(22:5(4Z,7Z,10Z,13Z,16Z)/22:6(4Z,7Z,10Z,13Z,16Z,19Z)) => CL(16:0/16:0/22:5(4Z,7Z,10Z,13Z,16Z)/22:6(4Z,7Z,10Z,13Z,16Z,19Z)) + Cytidine monophosphate
PG(16:0/16:0) + CDP-DG(22:5(7Z,10Z,13Z,16Z,19Z)/16:0) => CL(16:0/16:0/22:5(7Z,10Z,13Z,16Z,19Z)/16:0) + Cytidine monophosphate
PG(16:0/16:0) + CDP-DG(22:5(7Z,10Z,13Z,16Z,19Z)/16:1(9Z)) => CL(16:0/16:0/22:5(7Z,10Z,13Z,16Z,19Z)/16:1(9Z)) + Cytidine monophosphate
PG(16:0/16:0) + CDP-DG(22:5(7Z,10Z,13Z,16Z,19Z)/18:0) => CL(16:0/16:0/22:5(7Z,10Z,13Z,16Z,19Z)/18:0) + Cytidine monophosphate
PG(16:0/16:0) + CDP-DG(22:5(7Z,10Z,13Z,16Z,19Z)/18:1(11Z)) => CL(16:0/16:0/22:5(7Z,10Z,13Z,16Z,19Z)/18:1(11Z)) + Cytidine monophosphate
PG(16:0/16:0) + CDP-DG(22:5(7Z,10Z,13Z,16Z,19Z)/18:1(9Z)) => CL(16:0/16:0/22:5(7Z,10Z,13Z,16Z,19Z)/18:1(9Z)) + Cytidine monophosphate
PG(16:0/16:0) + CDP-DG(22:5(7Z,10Z,13Z,16Z,19Z)/18:2(9Z,12Z)) => CL(16:0/16:0/22:5(7Z,10Z,13Z,16Z,19Z)/18:2(9Z,12Z)) + Cytidine monophosphate
PG(16:0/16:0) + CDP-DG(22:5(7Z,10Z,13Z,16Z,19Z)/20:4(5Z,8Z,11Z,14Z)) => CL(16:0/16:0/22:5(7Z,10Z,13Z,16Z,19Z)/20:4(5Z,8Z,11Z,14Z)) + Cytidine monophosphate
PG(16:0/16:0) + CDP-DG(22:5(7Z,10Z,13Z,16Z,19Z)/22:5(4Z,7Z,10Z,13Z,16Z)) => CL(16:0/16:0/22:5(7Z,10Z,13Z,16Z,19Z)/22:5(4Z,7Z,10Z,13Z,16Z)) + Cytidine monophosphate
PG(16:0/16:0) + CDP-DG(22:5(7Z,10Z,13Z,16Z,19Z)/22:5(7Z,10Z,13Z,16Z,19Z)) => CL(16:0/16:0/22:5(7Z,10Z,13Z,16Z,19Z)/22:5(7Z,10Z,13Z,16Z,19Z)) + Cytidine monophosphate
PG(16:0/16:0) + CDP-DG(22:5(7Z,10Z,13Z,16Z,19Z)/22:6(4Z,7Z,10Z,13Z,16Z,19Z)) => CL(16:0/16:0/22:5(7Z,10Z,13Z,16Z,19Z)/22:6(4Z,7Z,10Z,13Z,16Z,19Z)) + Cytidine monophosphate
PG(16:0/16:0) + CDP-DG(22:6(4Z,7Z,10Z,13Z,16Z,19Z)/16:0) => CL(16:0/16:0/22:6(4Z,7Z,10Z,13Z,16Z,19Z)/16:0) + Cytidine monophosphate
PG(16:0/16:0) + CDP-DG(22:6(4Z,7Z,10Z,13Z,16Z,19Z)/16:1(9Z)) => CL(16:0/16:0/22:6(4Z,7Z,10Z,13Z,16Z,19Z)/16:1(9Z)) + Cytidine monophosphate
PG(16:0/16:0) + CDP-DG(22:6(4Z,7Z,10Z,13Z,16Z,19Z)/18:0) => CL(16:0/16:0/22:6(4Z,7Z,10Z,13Z,16Z,19Z)/18:0) + Cytidine monophosphate
PG(16:0/16:0) + CDP-DG(22:6(4Z,7Z,10Z,13Z,16Z,19Z)/18:1(11Z)) => CL(16:0/16:0/22:6(4Z,7Z,10Z,13Z,16Z,19Z)/18:1(11Z)) + Cytidine monophosphate
PG(16:0/16:0) + CDP-DG(22:6(4Z,7Z,10Z,13Z,16Z,19Z)/18:1(9Z)) => CL(16:0/16:0/22:6(4Z,7Z,10Z,13Z,16Z,19Z)/18:1(9Z)) + Cytidine monophosphate
PG(16:0/16:0) + CDP-DG(22:6(4Z,7Z,10Z,13Z,16Z,19Z)/18:2(9Z,12Z)) => CL(16:0/16:0/22:6(4Z,7Z,10Z,13Z,16Z,19Z)/18:2(9Z,12Z)) + Cytidine monophosphate
PG(16:0/16:0) + CDP-DG(22:6(4Z,7Z,10Z,13Z,16Z,19Z)/20:4(5Z,8Z,11Z,14Z)) => CL(16:0/16:0/22:6(4Z,7Z,10Z,13Z,16Z,19Z)/20:4(5Z,8Z,11Z,14Z)) + Cytidine monophosphate
PG(16:0/16:0) + CDP-DG(22:6(4Z,7Z,10Z,13Z,16Z,19Z)/22:5(4Z,7Z,10Z,13Z,16Z)) => CL(16:0/16:0/22:6(4Z,7Z,10Z,13Z,16Z,19Z)/22:5(4Z,7Z,10Z,13Z,16Z)) + Cytidine monophosphate
PG(16:0/16:0) + CDP-DG(22:6(4Z,7Z,10Z,13Z,16Z,19Z)/22:5(7Z,10Z,13Z,16Z,19Z)) => CL(16:0/16:0/22:6(4Z,7Z,10Z,13Z,16Z,19Z)/22:5(7Z,10Z,13Z,16Z,19Z)) + Cytidine monophosphate
PG(16:0/16:0) + CDP-DG(22:6(4Z,7Z,10Z,13Z,16Z,19Z)/22:6(4Z,7Z,10Z,13Z,16Z,19Z)) => CL(16:0/16:0/22:6(4Z,7Z,10Z,13Z,16Z,19Z)/22:6(4Z,7Z,10Z,13Z,16Z,19Z)) + Cytidine monophosphate
PG(16:0/16:1(9Z)) + CDP-DG(16:0/16:1(9Z)) => CL(16:0/16:1(9Z)/16:0/16:1(9Z)) + Cytidine monophosphate
PG(16:0/16:1(9Z)) + CDP-DG(16:0/18:1(11Z)) => CL(16:0/16:1(9Z)/16:0/18:1(11Z)) + Cytidine monophosphate
PG(16:0/16:1(9Z)) + CDP-DG(16:0/18:1(9Z)) => CL(16:0/16:1(9Z)/16:0/18:1(9Z)) + Cytidine monophosphate
PG(16:0/16:1(9Z)) + CDP-DG(16:0/18:2(9Z,12Z)) => CL(16:0/16:1(9Z)/16:0/18:2(9Z,12Z)) + Cytidine monophosphate
PG(16:0/16:1(9Z)) + CDP-DG(16:0/20:4(5Z,8Z,11Z,14Z)) => CL(16:0/16:1(9Z)/16:0/20:4(5Z,8Z,11Z,14Z)) + Cytidine monophosphate
PG(16:0/16:1(9Z)) + CDP-DG(16:0/22:5(4Z,7Z,10Z,13Z,16Z)) => CL(16:0/16:1(9Z)/16:0/22:5(4Z,7Z,10Z,13Z,16Z)) + Cytidine monophosphate
PG(16:0/16:1(9Z)) + CDP-DG(16:0/22:5(7Z,10Z,13Z,16Z,19Z)) => CL(16:0/16:1(9Z)/16:0/22:5(7Z,10Z,13Z,16Z,19Z)) + Cytidine monophosphate
PG(16:0/16:1(9Z)) + CDP-DG(16:0/22:6(4Z,7Z,10Z,13Z,16Z,19Z)) => CL(16:0/16:1(9Z)/16:0/22:6(4Z,7Z,10Z,13Z,16Z,19Z)) + Cytidine monophosphate
PG(16:0/16:1(9Z)) + CDP-DG(16:1(9Z)/16:0) => CL(16:0/16:1(9Z)/16:1(9Z)/16:0) + Cytidine monophosphate
PG(16:0/16:1(9Z)) + CDP-DG(16:1(9Z)/16:1(9Z)) => CL(16:0/16:1(9Z)/16:1(9Z)/16:1(9Z)) + Cytidine monophosphate
PG(16:0/16:1(9Z)) + CDP-DG(16:1(9Z)/18:0) => CL(16:0/16:1(9Z)/16:1(9Z)/18:0) + Cytidine monophosphate
PG(16:0/16:1(9Z)) + CDP-DG(16:1(9Z)/18:1(11Z)) => CL(16:0/16:1(9Z)/16:1(9Z)/18:1(11Z)) + Cytidine monophosphate
PG(16:0/16:1(9Z)) + CDP-DG(16:1(9Z)/18:1(9Z)) => CL(16:0/16:1(9Z)/16:1(9Z)/18:1(9Z)) + Cytidine monophosphate
PG(16:0/16:1(9Z)) + CDP-DG(16:1(9Z)/18:2(9Z,12Z)) => CL(16:0/16:1(9Z)/16:1(9Z)/18:2(9Z,12Z)) + Cytidine monophosphate
PG(16:0/16:1(9Z)) + CDP-DG(16:1(9Z)/20:4(5Z,8Z,11Z,14Z)) => CL(16:0/16:1(9Z)/16:1(9Z)/20:4(5Z,8Z,11Z,14Z)) + Cytidine monophosphate
PG(16:0/16:1(9Z)) + CDP-DG(16:1(9Z)/22:5(4Z,7Z,10Z,13Z,16Z)) => CL(16:0/16:1(9Z)/16:1(9Z)/22:5(4Z,7Z,10Z,13Z,16Z)) + Cytidine monophosphate
PG(16:0/16:1(9Z)) + CDP-DG(16:1(9Z)/22:5(7Z,10Z,13Z,16Z,19Z)) => CL(16:0/16:1(9Z)/16:1(9Z)/22:5(7Z,10Z,13Z,16Z,19Z)) + Cytidine monophosphate
PG(16:0/16:1(9Z)) + CDP-DG(16:1(9Z)/22:6(4Z,7Z,10Z,13Z,16Z,19Z)) => CL(16:0/16:1(9Z)/16:1(9Z)/22:6(4Z,7Z,10Z,13Z,16Z,19Z)) + Cytidine monophosphate
PG(16:0/16:1(9Z)) + CDP-DG(18:0/16:0) => CL(16:0/16:1(9Z)/18:0/16:0) + Cytidine monophosphate
PG(16:0/16:1(9Z)) + CDP-DG(18:0/16:1(9Z)) => CL(16:0/16:1(9Z)/18:0/16:1(9Z)) + Cytidine monophosphate
PG(16:0/16:1(9Z)) + CDP-DG(18:0/18:0) => CL(16:0/16:1(9Z)/18:0/18:0) + Cytidine monophosphate
PG(16:0/16:1(9Z)) + CDP-DG(18:1(11Z)/16:0) => CL(16:0/16:1(9Z)/18:1(11Z)/16:0) + Cytidine monophosphate
PG(16:0/16:1(9Z)) + CDP-DG(18:1(11Z)/16:1(9Z)) => CL(16:0/16:1(9Z)/18:1(11Z)/16:1(9Z)) + Cytidine monophosphate
PG(16:0/16:1(9Z)) + CDP-DG(18:1(11Z)/18:1(11Z)) => CL(16:0/16:1(9Z)/18:1(11Z)/18:1(11Z)) + Cytidine monophosphate
PG(16:0/16:1(9Z)) + CDP-DG(18:1(11Z)/18:1(9Z)) => CL(16:0/16:1(9Z)/18:1(11Z)/18:1(9Z)) + Cytidine monophosphate
PG(16:0/16:1(9Z)) + CDP-DG(18:1(9Z)/16:0) => CL(16:0/16:1(9Z)/18:1(9Z)/16:0) + Cytidine monophosphate
PG(16:0/16:1(9Z)) + CDP-DG(18:1(9Z)/16:1(9Z)) => CL(16:0/16:1(9Z)/18:1(9Z)/16:1(9Z)) + Cytidine monophosphate
PG(16:0/16:1(9Z)) + CDP-DG(18:1(9Z)/18:1(11Z)) => CL(16:0/16:1(9Z)/18:1(9Z)/18:1(11Z)) + Cytidine monophosphate
PG(16:0/16:1(9Z)) + CDP-DG(18:1(9Z)/18:1(9Z)) => CL(16:0/16:1(9Z)/18:1(9Z)/18:1(9Z)) + Cytidine monophosphate
PG(16:0/16:1(9Z)) + CDP-DG(18:2(9Z,12Z)/16:0) => CL(16:0/16:1(9Z)/18:2(9Z,12Z)/16:0) + Cytidine monophosphate
PG(16:0/16:1(9Z)) + CDP-DG(18:2(9Z,12Z)/16:1(9Z)) => CL(16:0/16:1(9Z)/18:2(9Z,12Z)/16:1(9Z)) + Cytidine monophosphate
PG(16:0/16:1(9Z)) + CDP-DG(18:2(9Z,12Z)/18:2(9Z,12Z)) => CL(16:0/16:1(9Z)/18:2(9Z,12Z)/18:2(9Z,12Z)) + Cytidine monophosphate
PG(16:0/16:1(9Z)) + CDP-DG(20:4(5Z,8Z,11Z,14Z)/16:0) => CL(16:0/16:1(9Z)/20:4(5Z,8Z,11Z,14Z)/16:0) + Cytidine monophosphate
PG(16:0/16:1(9Z)) + CDP-DG(20:4(5Z,8Z,11Z,14Z)/16:1(9Z)) => CL(16:0/16:1(9Z)/20:4(5Z,8Z,11Z,14Z)/16:1(9Z)) + Cytidine monophosphate
PG(16:0/16:1(9Z)) + CDP-DG(20:4(5Z,8Z,11Z,14Z)/20:4(5Z,8Z,11Z,14Z)) => CL(16:0/16:1(9Z)/20:4(5Z,8Z,11Z,14Z)/20:4(5Z,8Z,11Z,14Z)) + Cytidine monophosphate
PG(16:0/16:1(9Z)) + CDP-DG(22:5(4Z,7Z,10Z,13Z,16Z)/16:0) => CL(16:0/16:1(9Z)/22:5(4Z,7Z,10Z,13Z,16Z)/16:0) + Cytidine monophosphate
PG(16:0/16:1(9Z)) + CDP-DG(22:5(4Z,7Z,10Z,13Z,16Z)/16:1(9Z)) => CL(16:0/16:1(9Z)/22:5(4Z,7Z,10Z,13Z,16Z)/16:1(9Z)) + Cytidine monophosphate
PG(16:0/16:1(9Z)) + CDP-DG(22:5(4Z,7Z,10Z,13Z,16Z)/22:5(4Z,7Z,10Z,13Z,16Z)) => CL(16:0/16:1(9Z)/22:5(4Z,7Z,10Z,13Z,16Z)/22:5(4Z,7Z,10Z,13Z,16Z)) + Cytidine monophosphate
PG(16:0/16:1(9Z)) + CDP-DG(22:5(4Z,7Z,10Z,13Z,16Z)/22:5(7Z,10Z,13Z,16Z,19Z)) => CL(16:0/16:1(9Z)/22:5(4Z,7Z,10Z,13Z,16Z)/22:5(7Z,10Z,13Z,16Z,19Z)) + Cytidine monophosphate
PG(16:0/16:1(9Z)) + CDP-DG(22:5(7Z,10Z,13Z,16Z,19Z)/16:0) => CL(16:0/16:1(9Z)/22:5(7Z,10Z,13Z,16Z,19Z)/16:0) + Cytidine monophosphate
PG(16:0/16:1(9Z)) + CDP-DG(22:5(7Z,10Z,13Z,16Z,19Z)/16:1(9Z)) => CL(16:0/16:1(9Z)/22:5(7Z,10Z,13Z,16Z,19Z)/16:1(9Z)) + Cytidine monophosphate
PG(16:0/16:1(9Z)) + CDP-DG(22:5(7Z,10Z,13Z,16Z,19Z)/22:5(4Z,7Z,10Z,13Z,16Z)) => CL(16:0/16:1(9Z)/22:5(7Z,10Z,13Z,16Z,19Z)/22:5(4Z,7Z,10Z,13Z,16Z)) + Cytidine monophosphate
PG(16:0/16:1(9Z)) + CDP-DG(22:5(7Z,10Z,13Z,16Z,19Z)/22:5(7Z,10Z,13Z,16Z,19Z)) => CL(16:0/16:1(9Z)/22:5(7Z,10Z,13Z,16Z,19Z)/22:5(7Z,10Z,13Z,16Z,19Z)) + Cytidine monophosphate
PG(16:0/16:1(9Z)) + CDP-DG(22:6(4Z,7Z,10Z,13Z,16Z,19Z)/16:0) => CL(16:0/16:1(9Z)/22:6(4Z,7Z,10Z,13Z,16Z,19Z)/16:0) + Cytidine monophosphate
PG(16:0/16:1(9Z)) + CDP-DG(22:6(4Z,7Z,10Z,13Z,16Z,19Z)/16:1(9Z)) => CL(16:0/16:1(9Z)/22:6(4Z,7Z,10Z,13Z,16Z,19Z)/16:1(9Z)) + Cytidine monophosphate
PG(16:0/16:1(9Z)) + CDP-DG(22:6(4Z,7Z,10Z,13Z,16Z,19Z)/22:6(4Z,7Z,10Z,13Z,16Z,19Z)) => CL(16:0/16:1(9Z)/22:6(4Z,7Z,10Z,13Z,16Z,19Z)/22:6(4Z,7Z,10Z,13Z,16Z,19Z)) + Cytidine monophosphate
PG(16:0/18:0) + CDP-DG(16:0/16:1(9Z)) => CL(16:0/18:0/16:0/16:1(9Z)) + Cytidine monophosphate
PG(16:0/18:0) + CDP-DG(16:0/18:0) => CL(16:0/18:0/16:0/18:0) + Cytidine monophosphate
PG(16:0/18:0) + CDP-DG(16:0/18:1(11Z)) => CL(16:0/18:0/16:0/18:1(11Z)) + Cytidine monophosphate
PG(16:0/18:0) + CDP-DG(16:0/18:1(9Z)) => CL(16:0/18:0/16:0/18:1(9Z)) + Cytidine monophosphate
PG(16:0/18:0) + CDP-DG(16:0/18:2(9Z,12Z)) => CL(16:0/18:0/16:0/18:2(9Z,12Z)) + Cytidine monophosphate
PG(16:0/18:0) + CDP-DG(16:0/20:4(5Z,8Z,11Z,14Z)) => CL(16:0/18:0/16:0/20:4(5Z,8Z,11Z,14Z)) + Cytidine monophosphate
PG(16:0/18:0) + CDP-DG(16:0/22:5(4Z,7Z,10Z,13Z,16Z)) => CL(16:0/18:0/16:0/22:5(4Z,7Z,10Z,13Z,16Z)) + Cytidine monophosphate
PG(16:0/18:0) + CDP-DG(16:0/22:5(7Z,10Z,13Z,16Z,19Z)) => CL(16:0/18:0/16:0/22:5(7Z,10Z,13Z,16Z,19Z)) + Cytidine monophosphate
PG(16:0/18:0) + CDP-DG(16:0/22:6(4Z,7Z,10Z,13Z,16Z,19Z)) => CL(16:0/18:0/16:0/22:6(4Z,7Z,10Z,13Z,16Z,19Z)) + Cytidine monophosphate
PG(16:0/18:0) + CDP-DG(16:1(9Z)/16:0) => CL(16:0/18:0/16:1(9Z)/16:0) + Cytidine monophosphate
PG(16:0/18:0) + CDP-DG(16:1(9Z)/16:1(9Z)) => CL(16:0/18:0/16:1(9Z)/16:1(9Z)) + Cytidine monophosphate
PG(16:0/18:0) + CDP-DG(16:1(9Z)/18:0) => CL(16:0/18:0/16:1(9Z)/18:0) + Cytidine monophosphate
PG(16:0/18:0) + CDP-DG(18:0/16:0) => CL(16:0/18:0/18:0/16:0) + Cytidine monophosphate
PG(16:0/18:0) + CDP-DG(18:0/16:1(9Z)) => CL(16:0/18:0/18:0/16:1(9Z)) + Cytidine monophosphate
PG(16:0/18:0) + CDP-DG(18:0/18:0) => CL(16:0/18:0/18:0/18:0) + Cytidine monophosphate
PG(16:0/18:0) + CDP-DG(18:0/18:1(11Z)) => CL(16:0/18:0/18:0/18:1(11Z)) + Cytidine monophosphate
PG(16:0/18:0) + CDP-DG(18:0/18:1(9Z)) => CL(16:0/18:0/18:0/18:1(9Z)) + Cytidine monophosphate
PG(16:0/18:0) + CDP-DG(18:0/18:2(9Z,12Z)) => CL(16:0/18:0/18:0/18:2(9Z,12Z)) + Cytidine monophosphate
PG(16:0/18:0) + CDP-DG(18:0/20:4(5Z,8Z,11Z,14Z)) => CL(16:0/18:0/18:0/20:4(5Z,8Z,11Z,14Z)) + Cytidine monophosphate
PG(16:0/18:0) + CDP-DG(18:0/22:5(4Z,7Z,10Z,13Z,16Z)) => CL(16:0/18:0/18:0/22:5(4Z,7Z,10Z,13Z,16Z)) + Cytidine monophosphate
PG(16:0/18:0) + CDP-DG(18:0/22:5(7Z,10Z,13Z,16Z,19Z)) => CL(16:0/18:0/18:0/22:5(7Z,10Z,13Z,16Z,19Z)) + Cytidine monophosphate
PG(16:0/18:0) + CDP-DG(18:0/22:6(4Z,7Z,10Z,13Z,16Z,19Z)) => CL(16:0/18:0/18:0/22:6(4Z,7Z,10Z,13Z,16Z,19Z)) + Cytidine monophosphate
PG(16:0/18:0) + CDP-DG(18:1(11Z)/16:0) => CL(16:0/18:0/18:1(11Z)/16:0) + Cytidine monophosphate
PG(16:0/18:0) + CDP-DG(18:1(11Z)/18:0) => CL(16:0/18:0/18:1(11Z)/18:0) + Cytidine monophosphate
PG(16:0/18:0) + CDP-DG(18:1(11Z)/18:1(11Z)) => CL(16:0/18:0/18:1(11Z)/18:1(11Z)) + Cytidine monophosphate
PG(16:0/18:0) + CDP-DG(18:1(11Z)/18:1(9Z)) => CL(16:0/18:0/18:1(11Z)/18:1(9Z)) + Cytidine monophosphate
PG(16:0/18:0) + CDP-DG(18:1(9Z)/16:0) => CL(16:0/18:0/18:1(9Z)/16:0) + Cytidine monophosphate
PG(16:0/18:0) + CDP-DG(18:1(9Z)/18:0) => CL(16:0/18:0/18:1(9Z)/18:0) + Cytidine monophosphate
PG(16:0/18:0) + CDP-DG(18:1(9Z)/18:1(11Z)) => CL(16:0/18:0/18:1(9Z)/18:1(11Z)) + Cytidine monophosphate
PG(16:0/18:0) + CDP-DG(18:1(9Z)/18:1(9Z)) => CL(16:0/18:0/18:1(9Z)/18:1(9Z)) + Cytidine monophosphate
PG(16:0/18:0) + CDP-DG(18:2(9Z,12Z)/16:0) => CL(16:0/18:0/18:2(9Z,12Z)/16:0) + Cytidine monophosphate
PG(16:0/18:0) + CDP-DG(18:2(9Z,12Z)/18:0) => CL(16:0/18:0/18:2(9Z,12Z)/18:0) + Cytidine monophosphate
PG(16:0/18:0) + CDP-DG(18:2(9Z,12Z)/18:2(9Z,12Z)) => CL(16:0/18:0/18:2(9Z,12Z)/18:2(9Z,12Z)) + Cytidine monophosphate
PG(16:0/18:0) + CDP-DG(20:4(5Z,8Z,11Z,14Z)/16:0) => CL(16:0/18:0/20:4(5Z,8Z,11Z,14Z)/16:0) + Cytidine monophosphate
PG(16:0/18:0) + CDP-DG(20:4(5Z,8Z,11Z,14Z)/18:0) => CL(16:0/18:0/20:4(5Z,8Z,11Z,14Z)/18:0) + Cytidine monophosphate
PG(16:0/18:0) + CDP-DG(20:4(5Z,8Z,11Z,14Z)/20:4(5Z,8Z,11Z,14Z)) => CL(16:0/18:0/20:4(5Z,8Z,11Z,14Z)/20:4(5Z,8Z,11Z,14Z)) + Cytidine monophosphate
PG(16:0/18:0) + CDP-DG(22:5(4Z,7Z,10Z,13Z,16Z)/16:0) => CL(16:0/18:0/22:5(4Z,7Z,10Z,13Z,16Z)/16:0) + Cytidine monophosphate
PG(16:0/18:0) + CDP-DG(22:5(4Z,7Z,10Z,13Z,16Z)/18:0) => CL(16:0/18:0/22:5(4Z,7Z,10Z,13Z,16Z)/18:0) + Cytidine monophosphate
PG(16:0/18:0) + CDP-DG(22:5(4Z,7Z,10Z,13Z,16Z)/22:5(4Z,7Z,10Z,13Z,16Z)) => CL(16:0/18:0/22:5(4Z,7Z,10Z,13Z,16Z)/22:5(4Z,7Z,10Z,13Z,16Z)) + Cytidine monophosphate
PG(16:0/18:0) + CDP-DG(22:5(4Z,7Z,10Z,13Z,16Z)/22:5(7Z,10Z,13Z,16Z,19Z)) => CL(16:0/18:0/22:5(4Z,7Z,10Z,13Z,16Z)/22:5(7Z,10Z,13Z,16Z,19Z)) + Cytidine monophosphate
PG(16:0/18:0) + CDP-DG(22:5(7Z,10Z,13Z,16Z,19Z)/16:0) => CL(16:0/18:0/22:5(7Z,10Z,13Z,16Z,19Z)/16:0) + Cytidine monophosphate
PG(16:0/18:0) + CDP-DG(22:5(7Z,10Z,13Z,16Z,19Z)/18:0) => CL(16:0/18:0/22:5(7Z,10Z,13Z,16Z,19Z)/18:0) + Cytidine monophosphate
PG(16:0/18:0) + CDP-DG(22:5(7Z,10Z,13Z,16Z,19Z)/22:5(4Z,7Z,10Z,13Z,16Z)) => CL(16:0/18:0/22:5(7Z,10Z,13Z,16Z,19Z)/22:5(4Z,7Z,10Z,13Z,16Z)) + Cytidine monophosphate
PG(16:0/18:0) + CDP-DG(22:5(7Z,10Z,13Z,16Z,19Z)/22:5(7Z,10Z,13Z,16Z,19Z)) => CL(16:0/18:0/22:5(7Z,10Z,13Z,16Z,19Z)/22:5(7Z,10Z,13Z,16Z,19Z)) + Cytidine monophosphate
PG(16:0/18:0) + CDP-DG(22:6(4Z,7Z,10Z,13Z,16Z,19Z)/16:0) => CL(16:0/18:0/22:6(4Z,7Z,10Z,13Z,16Z,19Z)/16:0) + Cytidine monophosphate

Enzyme or complex: Cardiolipin synthase (CRLS1 protein, CRLS1, UniProt A5PJS7) (part 1 of 23)